Riboflavin metabolism in Lacticaseibacillus paracasei
Subsystem of Lactobacillus paracasei strain 1316.rep1_LPAR (Tjmoutinho/Lactobacillus), a genome-scale metabolic model of Lacticaseibacillus paracasei. It holds 3 reactions and 2 genes.
The model file names no subsystems; reactions are grouped by the subsystem or pathway that their identifiers have in BiGG, VMH, KEGG or MetaCyc, so a group may be only a fragment of its pathway.

- ATP + Riboflavin <-> ADP + FMN + H+ in the cytosol. ATP:riboflavin 5'-phosphotransferase (EC 2.7.1.26), encoded by 1597_._17_._peg_._1510 and 1597_._17_._peg_._1510.
- ATP + FMN -> PPi + FAD in the cytosol. ATP:FMN adenylyltransferase (EC 2.7.7.2), encoded by 1597_._17_._peg_._1510 and 1597_._17_._peg_._1510.
- H2O + H+ + 2,5-Diamino-6-(5'-phosphoribosylamino)-4-pyrimidineone -> NH3 + 5-Amino-6--5-phosphoribosylaminouracil in the cytosol. 2,5-Diamino-6-hydroxy-4-(5-phosphoribosylamino)-pyrimidine 2-aminohydrolase (EC 3.5.4.26), encoded by 1597_._17_._peg_._2269.

Genes: 1597_._17_._peg_._1510, 1597_._17_._peg_._2269